AGORA2 Salmonella enterica subsp enterica serovar Agona str 65 H 72: Histidine metabolism
Organism: Salmonella enterica subsp enterica serovar Agona str 65 H 72
19 reactions and 27 genes.

- ATP + 5-Phospho-alpha-D-ribose 1-diphosphate -> Diphosphate + 1-(5-Phosphoribosyl)-ATP in the cytosol. ATP phosphoribosyltransferase (EC 2.4.2.17), encoded by 1265671.3.3146_1.peg. MetaNetX MNXR68424.
- H2O + 1-(5-Phosphoribosyl)-ATP -> H+ + Diphosphate + 1-(5-Phosphoribosyl)-AMP in the cytosol. phosphoribosyl-ATP pyrophosphatase (EC 3.6.1.31), encoded by 1265671.3.3153_5_4.peg. MetaNetX MNXR4426.
- H2O + 1-(5-Phosphoribosyl)-AMP -> 1-(5-Phosphoribosyl)-5-[(5-phosphoribosylamino)methylideneamino]imidazole-4-carboxamide in the cytosol. phosphoribosyl-AMP cyclohydrolase (EC 3.5.4.19), encoded by 1265671.3.3153_5_4.peg. MetaNetX MNXR4424.
- 1-(5-Phosphoribosyl)-5-[(5-phosphoribosylamino)methylideneamino]imidazole-4-carboxamide <-> 5-[(5-phospho-1-deoxyribulos-1-ylamino)methylideneamino]-1-(5-phosphoribosyl)imidazole-4-carboxamide in the cytosol. 1-(5-phosphoribosyl)-5-[(5-phosphoribosylamino)methylideneamino)imidazole-4-carboxamide isomerase (EC 5.3.1.16), encoded by 1265671.3.3151_6.peg. MetaNetX MNXR4439.
- L-glutamine + 5-[(5-phospho-1-deoxyribulos-1-ylamino)methylideneamino]-1-(5-phosphoribosyl)imidazole-4-carboxamide -> 5-Amino-1-(5-Phospho-D-ribosyl)imidazole-4-carboxamide + D-erythro-1-(Imidazol-4-yl)glycerol 3-phosphate + L-glutamate + H+ in the cytosol. Imidazole-glycerol-3-phosphate synthase (EC 2.4.2.-), encoded by 1265671.3.3150_7.peg. MetaNetX MNXR31741.
- D-erythro-1-(Imidazol-4-yl)glycerol 3-phosphate -> H2O + 3-(Imidazol-4-yl)-2-oxopropyl phosphate in the cytosol. imidazoleglycerol-phosphate dehydratase (EC 4.2.1.19), encoded by 1265671.3.3149_11_8.peg. MetaNetX MNXR3090.
- 2-Oxoglutarate + L-Histidinol phosphate <-> L-glutamate + 3-(Imidazol-4-yl)-2-oxopropyl phosphate in the cytosol. Histidinol-phosphate aminotransferase (EC 2.6.1.9), encoded by 1265671.3.3148_9.peg. MetaNetX MNXR31722.
- H2O + L-Histidinol phosphate -> L-Histidinol + phosphate in the cytosol. histidinol-phosphatase (EC 3.1.3.15), encoded by 1265671.3.3149_11_8.peg. MetaNetX MNXR2969.
- H2O + L-Histidinol + 2 NAD+ -> 3 H+ + L-histidine + 2 NADH in the cytosol. histidinol dehydrogenase (EC 1.1.1.23), encoded by 1265671.3.3147_15.peg. MetaNetX MNXR2968.
- L-histidine -> Ammonium + Urocanate in the cytosol. Histidase (EC 4.3.1.3), encoded by SA65_RS27070 or WP_001095229.1. MetaNetX MNXR83116.
- H2O + Urocanate -> 4-Imidazolone-5-propanoate in the cytosol. Urocanase (EC 4.2.1.49), encoded by SA65_RS27075 or WP_001115217.1. KEGG R02914; MetaNetX MNXR105150.
- 4-Imidazolone-5-propanoate + H2O -> N-Formimidoyl-L-glutamate + H+ in the cytosol. Imidazolonepropionase (EC 3.5.2.7), encoded by SA65_RS27090 or WP_001249477.1. Rhea 23663; KEGG R02288; MetaNetX MNXR100896.
- N-Formimidoyl-L-glutamate + H2O + H+ -> Formamide + L-glutamate in the cytosol. formimidoylglutamase (EC 3.5.3.8), encoded by SA65_RS27085 or SA65_RS27400. MetaNetX MNXR33152.
- H+ + L-histidine -> CO2 + Histamine in the cytosol. Histidine Decarboxylase (EC 4.1.1.22, 4.1.1.28), encoded by WP_001005548.1 or SA65_RS23575. Rhea 20843; KEGG R01167; MetaNetX MNXR100581.
- L-Histidinol + NAD+ <-> H+ + L-Histidinal + NADH in the cytosol. L-histidinol:NAD+ oxidoreductase, encoded by (WP_000009622.1 or SA65_RS21200) or (WP_000009622.1 or SA65_RS21200). MetaNetX MNXR58251.
- H2O + L-Histidinal + NAD+ -> 2 H+ + L-histidine + NADH in the cytosol. L-histidinal:NAD+ oxidoreductase, encoded by (WP_000009622.1 or SA65_RS21200) or (SA65_RS21200 or WP_000009622.1). MetaNetX MNXR59227.
- H2O + imidazole-4-acetaldehyde + NAD+ -> 2 H+ + imidazol-4-ylacetate + NADH in the cytosol. Imidazole Acetaldeyde Dehydrogenase (EC 1.2.1.3), encoded by WP_000183988.1 or WP_001097674.1 or WP_000153505.1 or SA65_RS25620 or WP_000985847.1 or WP_001075642.1. Rhea 31062; KEGG R04065; MetaNetX MNXR95745.
- H2O + Indole-3-acetamide -> indole-3-acetate + Ammonium in the cytosol. iad[c] amidohydrolase (EC 3.5.1.4), encoded by SA65_RS23445. MetaNetX MNXR81679.
- H2O + N-Formyl-L-aspartate <-> L-aspartate + Formate in the cytosol. N-Formyl-L-aspartate amidohydrolase, encoded by SA65_RS19860.